Nitrotoluene degradation in Helicobacter pylori Shi417
Subsystem of 1163739.3 (emmamglass/PATHGENN), a genome-scale metabolic model of Helicobacter pylori Shi417. It holds 3 reactions and 2 genes.
The model file names no subsystems; reactions are grouped by the subsystem or pathway that their identifiers have in BiGG, VMH, KEGG or MetaCyc, so a group may be only a fragment of its pathway.
The model names genes by KEGG entries, such as mrs:Murru_2698. These are probably homologs, not this organism's own genes.

- Trinitrotoluene + 2 NADPH + 2 H+ <-> 4-Hydroxylamino-2,6-dinitrotoluene + H2O + 2 NADP in the cytosol. rxn07804 (EC 1.-.-.-), encoded by mrs:Murru_2698 or hpq:hp2017_09382.
- 2 NADH + 2 H+ + Trinitrotoluene <-> H2O + 2 NAD + 4-Hydroxylamino-2,6-dinitrotoluene in the cytosol. rxn07807 (EC 1.-.-.-), encoded by mrs:Murru_2698 or hpq:hp2017_09382.
- 2 NADH + 2 H+ + Trinitrotoluene <-> 2-Hydroxylamino-4,6-dinitrotoluene + H2O + 2 NAD in the cytosol. rxn07832 (EC 1.-.-.-), encoded by mrs:Murru_2698 or hpq:hp2017_09382.